One subsystem of Treponema_bryantii_NK4A124_[TrebryNK4A124_FD] (thh32/MiMiC2), a genome-scale metabolic model of Treponema bryantii NK4A124: 4 reactions and 5 genes.

1. ATP:L-aspartate 4-phosphotransferase, EC 2.7.2.4
   ATP + L-Aspartate <-> ADP + 4-Phospho-L-aspartate  (cytosol)
   Genes: scaffold00014_21068_19650 or scaffold00019_34528_33218
   KEGG R00480; MetaNetX MNXR96085

2. L-Aspartate-4-semialdehyde:NADP+ oxidoreductase (phosphorylating), EC 1.2.1.11
   Phosphate + NADP + L-Aspartate4-semialdehyde <-> H+ + 4-Phospho-L-aspartate + NADPH  (cytosol)
   Genes: scaffold00002_199946_198882
   KEGG R02291; MetaNetX MNXR96039

3. L-2,4-diaminobutyrate:2-oxoglutarate 4-aminotransferase, EC 2.6.1.76
   L-Glutamate + L-Aspartate4-semialdehyde <-> 2-Oxoglutarate + L-2,4-Diaminobutyrate  (cytosol)
   Genes: scaffold00003_23431_24735
   KEGG R06977; MetaNetX MNXR97074

4. L-2,4-diaminobutanoate carboxy-lyase, EC 4.1.1.86
   H+ + L-2,4-Diaminobutyrate -> CO2 + 1,3-Propanediamine  (cytosol)
   Genes: scaffold00003_25024_26346
   KEGG R07650; MetaNetX MNXR111249

Genes: scaffold00014_21068_19650, scaffold00019_34528_33218, scaffold00002_199946_198882, scaffold00003_23431_24735, scaffold00003_25024_26346

Subsystem: norspermidine biosynthesis